One subsystem of Path2Models BMID000000141461, a genome-scale metabolic model of Desulfovibrio africanus str. Walvis Bay: 1 reaction and 1 gene.
The model assigns no subsystems; reactions are grouped by the KEGG pathway of their KEGG reaction, so a group may be only a fragment of its pathway. Arrows are two-way because the pipeline did not curate directions.

- (3E)-2-oxohex-3-enedioate <-> (3E)-2-oxohex-3-enedioate in the intracellular. R03966 (EC 5.3.2.-, 5.3.2.6), encoded by Desaf_1512.

Subsystem: Benzoate degradation